Path2Models BMID000000140506: Lysine degradation
Organism: Nakamurella multipartita (strain ATCC 700099 / DSM 44233 / JCM 9543 / Y-104)
9 reactions and 21 genes.
The model assigns no subsystems; reactions are grouped by the KEGG pathway of their KEGG reaction, so a group may be only a fragment of its pathway. Arrows are two-way because the pipeline did not curate directions.

- H2O + crotonoyl-CoA(4-) <=> (S)-3-hydroxybutanoyl-CoA(4-) in the intracellular. (S)-3-Hydroxybutanoyl-CoA hydro-lyase (EC 4.2.1.-, 4.2.1.116, 4.2.1.17, 4.2.1.55), encoded by Namu_0803 or MetaCyc_GHQL_818_MONOMER or MetaCyc_GHQL_888_MONOMER or MetaCyc_GHQL_894_MONOMER or MetaCyc_GHQL_2180_MONOMER or MetaCyc_GHQL_2321_MONOMER or MetaCyc_GHQL_2515_MONOMER or MetaCyc_GHQL_4912_MONOMER. KEGG R03026.
- H(+) + NADH(2-) + acetoacetyl-CoA(4-) <=> (S)-3-hydroxybutanoyl-CoA(4-) + NAD(+) in the intracellular. (S)-3-Hydroxybutanoyl-CoA:NAD+ oxidoreductase (EC 1.1.1.157, 1.1.1.211, 1.1.1.35), encoded by Namu_0872 or Namu_2482. KEGG R01975.
- H2O + NAD(+) + 4-trimethylammoniobutanal <=> 2 H(+) + NADH(2-) + 4-(trimethylammonio)butanoate in the intracellular. 4-Trimethylammoniobutanal:NAD+ 1-oxidoreductase (EC 1.2.1.3, 1.2.1.47), encoded by Namu_1779. KEGG R03283.
- H(+) + NADH(2-) + crotonoyl-CoA(4-) <=> butanoyl-CoA + NAD(+) in the intracellular. Butanoyl-CoA:(acceptor) 2,3-oxidoreductase (EC 1.3.1.44, 1.3.8.1, 1.3.99.2), encoded by Namu_2477. KEGG R01171.
- H2O + L-saccharopine + NAD(+) <=> H(+) + NADH(2-) + allysine zwitterion + L-glutamate in the intracellular. N6-(L-1,3-Dicarboxypropyl)-L-lysine:NAD+ oxidoreductase (EC 1.5.1.9), encoded by MetaCyc_GHQL_4715_MONOMER or MetaCyc_GHQL_619_MONOMER. KEGG R02313.
- CoA + acetoacetyl-CoA(4-) <=> 2 acetyl-CoA(4-) in the intracellular. Acetyl-CoA:acetyl-CoA C-acetyltransferase (EC 2.3.1.16, 2.3.1.9), encoded by Namu_2198 or Namu_4654. KEGG R00238.
- H(+) + L-lysinium(1+) <=> CO(2) + cadaverine in the intracellular. L-lysine carboxy-lyase (cadaverine-forming) (EC 4.1.1.18), encoded by MetaCyc_GHQL_5349_MONOMER. KEGG R00462.
- CO(2) + crotonoyl-CoA(4-) + a reduced electron-transfer flavoprotein <=> Electron-transferring flavoprotein + glutaryl-CoA(5-) in the intracellular. Glutaryl-CoA:(acceptor) 2,3-oxidoreductase (decarboxylating) (EC 1.3.8.6, 1.3.99.7), encoded by Namu_0031 or Namu_0871 or Namu_0874. KEGG R02488.
- dihydrolipoylprotein + glutaryl-CoA(5-) <=> CoA + [Dihydrolipoyllysine-residue succinyltransferase] S-glutaryldihydrolipoyllysine in the intracellular. Glutaryl-CoA:dihydrolipoamide S-succinyltransferase (EC 2.3.1.61), encoded by Namu_1864. KEGG R02571.